One subsystem of 1659.4 (emmamglass/PATHGENN), a genome-scale metabolic model of Actinomyces israelii: 6 reactions and 6 genes.
The model file names no subsystems; reactions are grouped by the subsystem or pathway that their identifiers have in BiGG, VMH, KEGG or MetaCyc, so a group may be only a fragment of its pathway.
Gene identifiers with a prefix, such as lagg:B0E33_10030, appear to be sequence matches in KEGG and can belong to other species.

reaction | equation | compartment | EC | gene rule | PMID
Indole Acetamide Hydrolase | Indole-3-acetamide + H2O → Indoleacetate + NH3 | cytosol | 3.5.1.4 | lagg:B0E33_10030 or vei:Veis_0353 | -
2-Aminomuconate Aminohydrolase | o-Aminomuconate + H2O → 4-Oxalocrotonate + NH3 | cytosol | 3.5.99.5 | sufl:FIL70_14010 or thes:FHQ07_01255 | -
2-Oxoadipate Dehydrogenase Complex | NAD + CoA + 2-Oxoadipate ⇌ Glutaryl-CoA + NADH + CO2 | cytosol | 1.2.4.2, 1.8.1.4, 2.3.1.61 | air:NCTC12972_00272 | -
Arylformamidase | N-Formylkynurenine + H2O ⇌ L-Kynurenine + Formate + H+ | cytosol | 3.5.1.9 | psd:DSC_00770 | -
Aryl-formylamine amidohydrolase | 5-Hydroxy-N-formylkynurenine + H2O ⇌ 5-Hydroxykynurenine + Formate + H+ | cytosol | 3.5.1.9 | psd:DSC_00770 | -
N-Formylanthranilate amidohydrolase | Formylanthranilate + H2O ⇌ Formate + H+ + Anthranilate | cytosol | 3.5.1.9 | psd:DSC_00770 | -

Genes: lagg:B0E33_10030, vei:Veis_0353, sufl:FIL70_14010, thes:FHQ07_01255, air:NCTC12972_00272, psd:DSC_00770

Subsystem: Tryptophan metabolism